Organism: Mus musculus
Category: Metabolite Pathway / Metabolic
Propagated by homology from PW041898

## Summary
A triglyceride (TG, triacylglycerol, TAG, or triacylglyceride) is an ester derived from glycerol and three fatty acids. Triglycerides are the main constituents of body fat in humans and other animals, as well as vegetable fat. They are also present in the blood to enable the bidirectional transference of adipose fat and blood glucose from the liver, and are a major component of human skin oils. (Wikipedia) De novo biosynthesis of triglycerides is also known as the phosphatidic acid pathway, and it is mainly associated with the liver and adipose tissue. All membrane-localized enzymes are coloured dark green in the image. First, dihydroxyacetone phosphate (or glycerone phosphate) from glycolysis is used by the cytosolic enzyme glycerol-3-phosphate dehydrogenase [NAD(+)] to synthesize sn-glycerol 3-phosphate. Second, the mitochondrial outer membrane enzyme glycerol-3-phosphate acyltransferase esterifies an acyl-group to the sn-1 position of sn-glycerol 3-phosphate to form 1-acyl-sn-glycerol 3-phosphate (lysophosphatidic acid or LPA). The next three steps are localized to the endoplasmic reticulum membrane. The enzyme 1-acyl-sn-glycerol-3-phosphate acyltransferase converts LPA into phosphatidic acid (1,2-diacyl-sn-glycerol 3-phosphate) by esterifying an acyl-group to the sn-2 position of the glycerol backbone. Next, magnesium-dependent phosphatidate phosphatase catalyzes the conversion of phosphatidic acid into diacylglycerol. Last, the enzyme diacylglycerol O-acyltransferase synthesizes triacylglycerol from diacylglycerol and a fatty acyl-CoA.

## Proteins
Glycerol-3-phosphate dehydrogenase [NAD(+)], cytoplasmic (Gpd1, P13707)

## Metabolites
Coenzyme A; DG(i-21:0/20:0/0:0); Dihydroxyacetone phosphate; Eicosanoyl-CoA; Glycerol 3-phosphate; Hydrogen Ion; Isoheneicosanoyl-CoA; Isononadecanoyl-CoA; LysoPA(i-21:0/0:0); NAD; NADH; PA(i-21:0/20:0); Phosphate; TG(i-21:0/20:0/i-19:0); Water

## Reactions among these elements
1. Dihydroxyacetone phosphate + NADH => Glycerol 3-phosphate + NAD; catalysed by Glycerol-3-phosphate dehydrogenase [NAD(+)], cytoplasmic (Gpd1)
2. Isoheneicosanoyl-CoA + Glycerol 3-phosphate => Coenzyme A + LysoPA(i-21:0/0:0); catalysed by Glycerol-3-phosphate acyltransferase (Gpam)
3. LysoPA(i-21:0/0:0) + Eicosanoyl-CoA => Coenzyme A + PA(i-21:0/20:0); catalysed by 1-Acyl-sn-glycerol-3-phosphate acyltransferase
4. PA(i-21:0/20:0) + Water => DG(i-21:0/20:0/0:0) + Phosphate; catalysed by Phosphatidate phosphatase
5. DG(i-21:0/20:0/0:0) + Isononadecanoyl-CoA => TG(i-21:0/20:0/i-19:0) + Coenzyme A; catalysed by Diacylglycerol O-acyltransferase

## References
PMID 3027100, PMID 3755721, PMID 3015943, PMID 1721057, PMID 16682971, PMID 16141072, PMID 9299423, PMID 14656967, PMID 15367102, PMID 11792863, PMID 11138012, PMID 9789033

Pathway: De Novo Triacylglycerol Biosynthesis TG(i-21:0/20:0/i-19:0) (SMP0148260, PW149929)